Methylobacterium_sp__Leaf85_SEED_model (roschlec/phdproject): Limonene and pinene degradation
Organism: Methylobacterium sp. Leaf85
3 reactions and 4 genes.
The model file names no subsystems; reactions are grouped by the subsystem or pathway that their identifiers have in BiGG, VMH, KEGG or MetaCyc, so a group may be only a fragment of its pathway.

- H2O + NAD + trans-2-Methyl-5-isopropylhexa-2,5-dienal <-> NADH + 2 H+ + trans-2-Methyl-5-isopropylhexa-2,5-dienoic acid in the cytosol_0. trans-2-Methyl-5-isopropylhexa-2,5-dienal dehydrogenase (EC 1.2.1.-), encoded by fig|1736241.4.peg.3684 or fig|1736241.4.peg.3681 or fig|1736241.4.peg.3682.
- H2O + NAD + cis-2-Methyl-5-isopropylhexa-2,5-dienal <-> NADH + 2 H+ + cis-2-Methyl-5-isopropylhexa-2,5-dienoic acid in the cytosol_0. cis-2-Methyl-5-isopropylhexa-2,5-dienal dehydrogenase (EC 1.2.1.-), encoded by fig|1736241.4.peg.3681 or fig|1736241.4.peg.3684 or fig|1736241.4.peg.3682.
- H2O + 3-Isopropylbut-3-enoyl-CoA <-> CoA + 2 H+ + 3-Isopropylbut-3-enoic acid in the cytosol_0. 3-Isopropylbut-3-enoyl-CoA thioesterase (EC 3.1.2.-), encoded by fig|1736241.4.peg.3544.